DF (cumbof/muODE): L-glutamate degradation II
Organism: an organism or community that the file does not name
8 reactions and 5 genes.

reaction | equation | compartment | EC | gene rule | PMID
L-Aspartate:2-oxoglutarate aminotransferase | 2-Oxoglutarate + L-Aspartate ⇌ L-Glutamate + Oxaloacetate | cytosol | 2.6.1.1, 2.6.1.57, 2.6.1.27 | CP102279_1_104 or CP102279_1_2162 or CP102279_1_232 | -
L-Phenylalanine:2-oxoglutarate aminotransferase | 2-Oxoglutarate + L-Phenylalanine ⇌ L-Glutamate + Phenylpyruvate | cytosol | 2.6.1.1, 2.6.1.57, 2.6.1.27 | CP102279_1_104 or CP102279_1_2162 or CP102279_1_232 | -
L-Tyrosine:2-oxoglutarate aminotransferase | 2-Oxoglutarate + L-Tyrosine ⇌ L-Glutamate + p-hydroxyphenylpyruvate | cytosol | 2.6.1.1, 2.6.1.57, 2.6.1.27 | CP102279_1_104 or CP102279_1_2162 or CP102279_1_232 | -
L-Cysteine:2-oxoglutarate aminotransferase | 2-Oxoglutarate + L-Cysteine ⇌ L-Glutamate + Mercaptopyruvate | cytosol | 2.6.1.1, 2.6.1.57, 2.6.1.27 | CP102279_1_104 or CP102279_1_2162 or CP102279_1_232 | -
L-Cysteate:2-oxoglutarate aminotransferase | 2-Oxoglutarate + L-Cysteate ⇌ L-Glutamate + 3-Sulfopyruvate | cytosol | 2.6.1.1, 2.6.1.57, 2.6.1.27 | CP102279_1_104 or CP102279_1_2162 or CP102279_1_232 | -
3-Sulfino-L-alanine:2-oxoglutarate aminotransferase | 2-Oxoglutarate + 3-Sulfinoalanine ⇌ L-Glutamate + 3-Sulfinopyruvate | cytosol | 2.6.1.1, 2.6.1.57, 2.6.1.27 | CP102279_1_104 or CP102279_1_2162 or CP102279_1_232 | -
L-erythro-4-Hydroxyglutamate:2-oxoglutarate aminotransferase | 2-Oxoglutarate + (2S,4R)-2-amino-4-hydroxypentanedioate ⇌ L-Glutamate + (2R)-2-hydroxy-4-oxopentanedioate | cytosol | 2.6.1.1, 2.6.1.57, 2.6.1.27 | CP102279_1_104 or CP102279_1_2162 or CP102279_1_232 | -
L-Aspartate ammonia-lyase | L-Aspartate → NH3 + Fumarate | cytosol | 4.3.1.1 | CP102279_1_2237 or CP102279_1_140 | -